Path2Models BMID000000141560: Tyrosine metabolism
Organism: Bacillus anthracis (strain CDC 684 / NRRL 3495)
15 reactions and 13 genes.
The model assigns no subsystems; reactions are grouped by the KEGG pathway of their KEGG reaction, so a group may be only a fragment of its pathway. Arrows are two-way because the pipeline did not curate directions.

1. Succinate-semialdehyde:NADP+ oxidoreductase, EC 1.2.1.16, 1.2.1.79
   2 H(+) + succinate(2-) + NADPH <-> 4-oxobutanoate + H2O + NADP(+)  (intracellular)
   Genes: BAMEG_0386
   KEGG R00714

2. Succinate-semialdehyde:NAD+ oxidoreductase, EC 1.2.1.16, 1.2.1.24
   2 H(+) + NADH(2-) + succinate(2-) <-> 4-oxobutanoate + H2O + NAD(+)  (intracellular)
   Genes: BAMEG_0386
   KEGG R00713

3. 3,4-dihydroxyphenylethyleneglycol:NAD+ oxidoreductase, EC 1.1.1.1
   3,4-dihydroxyphenylethyleneglycol + NAD(+) <-> H(+) + NADH(2-) + 3,4-dihydroxymandelaldehyde  (intracellular)
   Genes: BAMEG_1066 or BAMEG_1479 or BAMEG_2009 or BAMEG_2328 or BAMEG_4636
   KEGG R04880

4. 4-[(1R)-2-Amino-1-hydroxyethyl]-1,2-benzenediol:oxygen oxidoreductase(deaminating)(flavin-containing), EC 1.4.3.4
   H(+) + H2O + dioxygen + noradrenaline <-> H(+) + NH4(+) + 3,4-dihydroxymandelaldehyde + hydrogen peroxide  (intracellular)
   Genes: BAMEG_2568 or BAMEG_2666
   KEGG R02532

5. 4-[(1R)-1-Hydroxy-2-(methylamino)ethyl]-1,2-benzenediol:oxygen oxidoreductase(deaminating)(flavin-containing), EC 1.4.3.4
   H2O + R-adrenaline + dioxygen <-> 3,4-dihydroxymandelaldehyde + hydrogen peroxide + methylammonium  (intracellular)
   Genes: BAMEG_2568 or BAMEG_2666
   KEGG R02919

6. L-Metanephrine:oxygen oxidoreductase (deaminating) (flavin-containing), EC 1.4.3.4
   H(+) + H2O + dioxygen + Metanephrine <-> H(+) + 3-methoxy-4-hydroxyphenylglycolaldehyde + hydrogen peroxide + methylammonium  (intracellular)
   Genes: BAMEG_2568 or BAMEG_2666
   KEGG R04894

7. L-Normetanephrine:oxygen oxidoreductase (deaminating) (copper-containing), EC 1.4.3.4
   H2O + dioxygen + L-Normetanephrine <-> NH4(+) + 3-methoxy-4-hydroxyphenylglycolaldehyde + hydrogen peroxide  (intracellular)
   Genes: BAMEG_2568 or BAMEG_2666
   KEGG R04893

8. 4-(2-Aminoethyl)-1,2-benzenediol:oxygen oxidoreductase(deaminating)(flavin-containing), EC 1.4.3.21, 1.4.3.4, 1.4.3.6, 1.4.9.2
   H2O + dopamine + dioxygen <-> 3,4-dihydroxyphenylacetaldehyde + NH4(+) + hydrogen peroxide  (intracellular)
   Genes: BAMEG_2568 or BAMEG_2666
   KEGG R04300

9. 3-Methoxytyramine:oxygen oxidoreductase (deaminating) (copper-containing), EC 1.4.3.4
   H2O + 3-methoxytyramine + dioxygen <-> NH4(+) + hydrogen peroxide + (4-hydroxy-3-methoxyphenyl)acetaldehyde  (intracellular)
   Genes: BAMEG_2568 or BAMEG_2666
   KEGG R04890

10. Tyramine:oxygen oxidoreductase(deaminating)(flavin-containing), EC 1.4.3.21, 1.4.3.22, 1.4.3.4, 1.4.3.6, 1.4.9.2
   H2O + dioxygen + tyramine <-> NH4(+) + hydrogen peroxide + (4-hydroxyphenyl)acetaldehyde  (intracellular)
   Genes: BAMEG_2568 or BAMEG_2666
   KEGG R02382

11. L-Tyrosine:oxygen oxidoreductase (deaminating), EC 1.4.3.2
   H(+) + H2O + dioxygen + L-tyrosine zwitterion <-> H(+) + NH4(+) + 3-(4-hydroxyphenyl)pyruvate + hydrogen peroxide  (intracellular)
   Genes: BAMEG_1647 or BAMEG_3027 or BAMEG_3054
   KEGG R00729

12. 4-Hydroxyphenylpyruvate:oxygen oxidoreductase (hydroxylating,decarboxylating), EC 1.13.11.27
   CO(2) + homogentisate <-> 3-(4-hydroxyphenyl)pyruvate + dioxygen  (intracellular)
   Genes: BAMEG_0269
   KEGG R02521

13. L-tyrosine:2-oxoglutarate aminotransferase, EC 2.6.1.1, 2.6.1.5, 2.6.1.57, 2.6.1.9
   2-oxoglutarate + L-tyrosine zwitterion <-> 3-(4-hydroxyphenyl)pyruvate + L-glutamate  (intracellular)
   Genes: BAMEG_3027 or BAMEG_1647 or BAMEG_3054
   KEGG R00734

14. L-tyrosine:pyruvate aminotransferase, EC 2.6.1.58
   pyruvate + L-tyrosine zwitterion <-> 3-(4-hydroxyphenyl)pyruvate + L-alanine zwitterion  (intracellular)
   Genes: BAMEG_1647 or BAMEG_3027 or BAMEG_3054
   KEGG R09254

15. Homogentisate:oxygen 1,2-oxidoreductase (decyclizing), EC 1.13.11.5
   H(+) + 4-maleylacetoacetate <-> homogentisate + dioxygen  (intracellular)
   Genes: BAMEG_0271
   KEGG R02519

Genes: BAMEG_0269, BAMEG_0386, BAMEG_2568, BAMEG_2666, BAMEG_1066, BAMEG_1479, BAMEG_2009, BAMEG_2328, BAMEG_4636, BAMEG_0271, BAMEG_3027, BAMEG_1647, BAMEG_3054